v4.1.2 (Halion1/dFBA-Y.lipo): Nitrogen metabolism
Organism: Yarrowia lipolytica
4 reactions and 4 genes.

1. glutamate dehydrogenase (NAD), EC 1.4.1.2
   H2O + L-glutamate + NAD => 2-oxoglutarate + ammonium + H+ + NADH  (cytoplasm)
   Genes: YALI0E09603g
   Evidence: PMID 14554197
   Note: Reaction included due to orthology and bidirectional BLAST with S. cerevisiae gene, added by getModelFromHomology

2. glutamate dehydrogenase (NADP), EC 1.4.1.4
   2-oxoglutarate + ammonium + H+ + NADPH => H2O + L-glutamate + NADP(+)  (cytoplasm)
   Genes: YALI0F17820g
   Note: Reaction included due to orthology and bidirectional BLAST with S. cerevisiae gene, added by getModelFromHomology

3. glutamine synthetase, EC 6.3.1.2
   ammonium + ATP + L-glutamate => ADP + H+ + L-glutamine + phosphate  (cytoplasm)
   Genes: YALI0F00506g
   Evidence: PMID 9611819
   Note: Reaction included due to bidirectional BLAST with S. cerevisiae gene, added by getModelFromHomology

4. glutamate synthase (NADH2), EC 1.4.1.14
   2-oxoglutarate + H+ + L-glutamine + NADH => 2 L-glutamate + NAD  (cytoplasm)
   Genes: YALI0B19998g
   Evidence: PMID 9657994
   Note: Reaction included due to orthology and bidirectional BLAST with S. cerevisiae gene, added by getModelFromHomology

Genes: YALI0E09603g, YALI0F17820g, YALI0B19998g, YALI0F00506g